Biosynthesis of secondary metabolites - Paenibacillus donghaensis (part 1 of 3)
KEGG pathway pdh01110
Organism: Paenibacillus donghaensis (Prokaryotes > Bacteria > Bacilli > Paenibacillus)
Genes are placed on KEGG's reference pathway by orthology. The organism may not use every step.
Class: Pathway map

Valine/isoleucine biosynthesis, pyruvate => valine / 2-oxobutanoate => isoleucine (module M00019, complete in this genome):
(1) Pyruvate <=> (S)-2-Acetolactate. (S)-2-Acetolactate + CO2 <=> 2 Pyruvate (R00226, EC 2.2.1.6). Catalysed by acetolactate synthase I/II/III large subunit: ilvB (B9T62_01765); acetolactate synthase I/III small subunit: B9T62_01770.
(2) (S)-2-Acetolactate <=> 3-Hydroxy-3-methyl-2-oxobutanoic acid (R05071, EC 1.1.1.86). Catalysed by ketol-acid reductoisomerase: B9T62_01775.
(3) 3-Hydroxy-3-methyl-2-oxobutanoic acid <=> (R)-2,3-Dihydroxy-3-methylbutanoate. (R)-2,3-Dihydroxy-3-methylbutanoate + NADP+ <=> 3-Hydroxy-3-methyl-2-oxobutanoic acid + NADPH + H+ (R04440, EC 1.1.1.86). Catalysed by ketol-acid reductoisomerase: B9T62_01775.
* Alternative to steps 2-3: (S)-2-Acetolactate => (R)-2,3-Dihydroxy-3-methylbutanoate. (R)-2,3-Dihydroxy-3-methylbutanoate + NADP+ <=> (S)-2-Acetolactate + NADPH + H+ (R04439, EC 1.1.1.86). Catalysed by ketol-acid reductoisomerase: B9T62_01775.
(4) (R)-2,3-Dihydroxy-3-methylbutanoate <=> 3-Methyl-2-oxobutanoic acid. (R)-2,3-Dihydroxy-3-methylbutanoate <=> 3-Methyl-2-oxobutanoic acid + H2O (R04441, EC 4.2.1.9). Catalysed by dihydroxy-acid dehydratase: ilvD (B9T62_03595).
(5) 3-Methyl-2-oxobutanoic acid <=> L-Valine. L-Valine + 2-Oxoglutarate <=> 3-Methyl-2-oxobutanoic acid + L-Glutamate (R01214, EC 2.6.1.42). Catalysed by branched-chain amino acid aminotransferase: ilvE (B9T62_24995).
(6) New starting compound: 2-Oxobutanoate <=> (S)-2-Aceto-2-hydroxybutanoate. Pyruvate + 2-Oxobutanoate <=> (S)-2-Aceto-2-hydroxybutanoate + CO2 (R08648, EC 2.2.1.6). Catalysed by acetolactate synthase I/II/III large subunit: ilvB; acetolactate synthase I/III small subunit: B9T62_01770.
(7) (S)-2-Aceto-2-hydroxybutanoate <=> (R)-3-Hydroxy-3-methyl-2-oxopentanoate (R05069, EC 1.1.1.86). Catalysed by ketol-acid reductoisomerase: B9T62_01775.
(8) (R)-3-Hydroxy-3-methyl-2-oxopentanoate <=> (R)-2,3-Dihydroxy-3-methylpentanoate. (R)-2,3-Dihydroxy-3-methylpentanoate + NADP+ <=> (R)-3-Hydroxy-3-methyl-2-oxopentanoate + NADPH + H+ (R05068, EC 1.1.1.86). Catalysed by ketol-acid reductoisomerase: B9T62_01775.
(9) (R)-2,3-Dihydroxy-3-methylpentanoate <=> (S)-3-Methyl-2-oxopentanoic acid. (R)-2,3-Dihydroxy-3-methylpentanoate <=> (S)-3-Methyl-2-oxopentanoic acid + H2O (R05070, EC 4.2.1.9). Catalysed by dihydroxy-acid dehydratase: ilvD.
(10) (S)-3-Methyl-2-oxopentanoic acid <=> L-Isoleucine. L-Isoleucine + 2-Oxoglutarate <=> (S)-3-Methyl-2-oxopentanoic acid + L-Glutamate (R02199, EC 2.6.1.42). Catalysed by branched-chain amino acid aminotransferase: ilvE.

Histidine biosynthesis, PRPP => histidine (module M00026, complete in this genome):
(1) 5-Phospho-alpha-D-ribose 1-diphosphate <=> 1-(5-Phospho-D-ribosyl)-ATP. 1-(5-Phospho-D-ribosyl)-ATP + Diphosphate <=> ATP + 5-Phospho-alpha-D-ribose 1-diphosphate (R01071, EC 2.4.2.17). Catalysed by ATP phosphoribosyltransferase: B9T62_32860; ATP phosphoribosyltransferase regulatory subunit: B9T62_32855.
(2) 1-(5-Phospho-D-ribosyl)-ATP <=> Phosphoribosyl-AMP. 1-(5-Phospho-D-ribosyl)-ATP + H2O <=> Phosphoribosyl-AMP + Diphosphate (R04035, EC 3.6.1.31). Catalysed by phosphoribosyl-AMP cyclohydrolase / phosphoribosyl-ATP pyrophosphohydrolase: B9T62_32890.
(3) Phosphoribosyl-AMP <=> 5-(5-Phospho-D-ribosylaminoformimino)-1-(5-phosphoribosyl)-imidazole-4-carboxamide. Phosphoribosyl-AMP + H2O <=> 5-(5-Phospho-D-ribosylaminoformimino)-1-(5-phosphoribosyl)-imidazole-4-carboxamide (R04037, EC 3.5.4.19). Catalysed by phosphoribosyl-AMP cyclohydrolase / phosphoribosyl-ATP pyrophosphohydrolase: B9T62_32890.
(4) 5-(5-Phospho-D-ribosylaminoformimino)-1-(5-phosphoribosyl)-imidazole-4-carboxamide <=> N-(5'-Phospho-D-1'-ribulosylformimino)-5-amino-1-(5''-phospho-D-ribosyl)-4-imidazolecarboxamide (R04640, EC 5.3.1.16). Catalysed by phosphoribosylformimino-5-aminoimidazole carboxamide ribotide isomerase: hisA (B9T62_32880).
(5) N-(5'-Phospho-D-1'-ribulosylformimino)-5-amino-1-(5''-phospho-D-ribosyl)-4-imidazolecarboxamide <=> D-erythro-1-(Imidazol-4-yl)glycerol 3-phosphate. N-(5'-Phospho-D-1'-ribulosylformimino)-5-amino-1-(5''-phospho-D-ribosyl)-4-imidazolecarboxamide + L-Glutamine <=> D-erythro-1-(Imidazol-4-yl)glycerol 3-phosphate + 1-(5'-Phosphoribosyl)-5-amino-4-imidazolecarboxamide + L-Glutamate (R04558, EC 4.3.2.10). Catalysed by imidazole glycerol-phosphate synthase subunit HisF: B9T62_32885; imidazole glycerol-phosphate synthase subunit HisH: hisH (B9T62_32875).
(6) D-erythro-1-(Imidazol-4-yl)glycerol 3-phosphate <=> 3-(Imidazol-4-yl)-2-oxopropyl phosphate. D-erythro-1-(Imidazol-4-yl)glycerol 3-phosphate <=> 3-(Imidazol-4-yl)-2-oxopropyl phosphate + H2O (R03457, EC 4.2.1.19). Catalysed by imidazoleglycerol-phosphate dehydratase: B9T62_32870.
(7) 3-(Imidazol-4-yl)-2-oxopropyl phosphate <=> L-Histidinol phosphate. L-Histidinol phosphate + 2-Oxoglutarate <=> 3-(Imidazol-4-yl)-2-oxopropyl phosphate + L-Glutamate (R03243, EC 2.6.1.9). Catalysed by histidinol-phosphate aminotransferase: B9T62_20145.
(8) L-Histidinol phosphate <=> L-Histidinol. L-Histidinol phosphate + H2O <=> L-Histidinol + Orthophosphate (R03013, EC 3.1.3.15). Catalysed by histidinol-phosphatase (PHP family): B9T62_17265, B9T62_32895, B9T62_37370.
(9) L-Histidinol <=> L-Histidinal. L-Histidinol + NAD+ <=> L-Histidinal + NADH + H+ (R03012, EC 1.1.1.23). Catalysed by histidinol dehydrogenase: hisD (B9T62_32865).
(10) L-Histidinal <=> L-Histidine. L-Histidinal + H2O + NAD+ <=> L-Histidine + NADH + H+ (R01163, EC 1.1.1.23). Catalysed by histidinol dehydrogenase: hisD.

Riboflavin biosynthesis, plants and bacteria, GTP => riboflavin/FMN/FAD (module M00125, complete in this genome):
(1) GTP <=> 2,5-Diamino-6-(5-phospho-D-ribosylamino)pyrimidin-4(3H)-one. GTP + 4 H2O <=> Formate + 2,5-Diamino-6-(5-phospho-D-ribosylamino)pyrimidin-4(3H)-one + 2 Orthophosphate (R00425, EC 3.5.4.25). Catalysed by 3,4-dihydroxy 2-butanone 4-phosphate synthase / GTP cyclohydrolase II: B9T62_20460.
(2) 2,5-Diamino-6-(5-phospho-D-ribosylamino)pyrimidin-4(3H)-one <=> 5-Amino-6-(5'-phosphoribosylamino)uracil. 2,5-Diamino-6-(5-phospho-D-ribosylamino)pyrimidin-4(3H)-one + H2O <=> 5-Amino-6-(5'-phosphoribosylamino)uracil + Ammonia (R03459, EC 3.5.4.26). Catalysed by diaminohydroxyphosphoribosylaminopyrimidine deaminase / 5-amino-6-(5-phosphoribosylamino)uracil reductase: ribD (B9T62_20470).
(3) 5-Amino-6-(5'-phosphoribosylamino)uracil <=> 5-Amino-6-(5'-phospho-D-ribitylamino)uracil. 5-Amino-6-(5'-phospho-D-ribitylamino)uracil + NADP+ <=> 5-Amino-6-(5'-phosphoribosylamino)uracil + NADPH + H+ (R03458, EC 1.1.1.193). Catalysed by diaminohydroxyphosphoribosylaminopyrimidine deaminase / 5-amino-6-(5-phosphoribosylamino)uracil reductase: ribD.
(4) 5-Amino-6-(5'-phospho-D-ribitylamino)uracil <=> 5-Amino-6-(1-D-ribitylamino)uracil. 5-Amino-6-(5'-phospho-D-ribitylamino)uracil + H2O <=> 5-Amino-6-(1-D-ribitylamino)uracil + Orthophosphate (R07280, EC 3.1.3.104). Catalysed by 5-amino-6-(5-phospho-D-ribitylamino)uracil phosphatase: B9T62_26305.
(5) New starting compound: D-Ribulose 5-phosphate <=> L-3,4-Dihydroxybutan-2-one 4-phosphate. D-Ribulose 5-phosphate <=> L-3,4-Dihydroxybutan-2-one 4-phosphate + Formate (R07281, EC 4.1.99.12). Catalysed by 3,4-dihydroxy 2-butanone 4-phosphate synthase / GTP cyclohydrolase II: B9T62_20460.
(6) 5-Amino-6-(1-D-ribitylamino)uracil + L-3,4-Dihydroxybutan-2-one 4-phosphate <=> 6,7-Dimethyl-8-(D-ribityl)lumazine. 5-Amino-6-(1-D-ribitylamino)uracil + L-3,4-Dihydroxybutan-2-one 4-phosphate <=> 6,7-Dimethyl-8-(D-ribityl)lumazine + 2 H2O + Orthophosphate (R04457, EC 2.5.1.78). Catalysed by 6,7-dimethyl-8-ribityllumazine synthase: B9T62_20455.
(7) 6,7-Dimethyl-8-(D-ribityl)lumazine <=> Riboflavin. 2 6,7-Dimethyl-8-(D-ribityl)lumazine <=> Riboflavin + 5-Amino-6-(1-D-ribitylamino)uracil (R00066, EC 2.5.1.9). Catalysed by riboflavin synthase: B9T62_20465.
(8) Riboflavin <=> FMN. ATP + Riboflavin <=> ADP + FMN (R00549, EC 2.7.1.26). Catalysed by riboflavin kinase / FMN adenylyltransferase: ribF (B9T62_16355).
(9) FMN <=> FAD. ATP + FMN <=> Diphosphate + FAD (R00161, EC 2.7.7.2). Catalysed by riboflavin kinase / FMN adenylyltransferase: ribF.

C5 isoprenoid biosynthesis, non-mevalonate pathway (module M00096, complete in this genome):
(1) D-Glyceraldehyde 3-phosphate + Pyruvate <=> 1-Deoxy-D-xylulose 5-phosphate. Pyruvate + D-Glyceraldehyde 3-phosphate <=> 1-Deoxy-D-xylulose 5-phosphate + CO2 (R05636, EC 2.2.1.7). Catalysed by 1-deoxy-D-xylulose-5-phosphate synthase: B9T62_21325.
(2) 1-Deoxy-D-xylulose 5-phosphate <=> 2-C-Methyl-D-erythritol 4-phosphate. 2-C-Methyl-D-erythritol 4-phosphate + NADP+ <=> 1-Deoxy-D-xylulose 5-phosphate + NADPH + H+ (R05688, EC 1.1.1.267). Catalysed by 1-deoxy-D-xylulose-5-phosphate reductoisomerase: B9T62_16410.
(3) 2-C-Methyl-D-erythritol 4-phosphate <=> 4-(Cytidine 5'-diphospho)-2-C-methyl-D-erythritol. 2-C-Methyl-D-erythritol 4-phosphate + CTP <=> 4-(Cytidine 5'-diphospho)-2-C-methyl-D-erythritol + Diphosphate (R05633, EC 2.7.7.60). Catalysed by 2-C-methyl-D-erythritol 4-phosphate cytidylyltransferase: ispD (B9T62_28795).
(4) 4-(Cytidine 5'-diphospho)-2-C-methyl-D-erythritol <=> 2-Phospho-4-(cytidine 5'-diphospho)-2-C-methyl-D-erythritol. 4-(Cytidine 5'-diphospho)-2-C-methyl-D-erythritol + ATP <=> 2-Phospho-4-(cytidine 5'-diphospho)-2-C-methyl-D-erythritol + ADP (R05634, EC 2.7.1.148). Catalysed by 4-diphosphocytidyl-2-C-methyl-D-erythritol kinase: B9T62_32295.
(5) 2-Phospho-4-(cytidine 5'-diphospho)-2-C-methyl-D-erythritol <=> 2-C-Methyl-D-erythritol 2,4-cyclodiphosphate. 2-Phospho-4-(cytidine 5'-diphospho)-2-C-methyl-D-erythritol <=> 2-C-Methyl-D-erythritol 2,4-cyclodiphosphate + CMP (R05637, EC 4.6.1.12). Catalysed by 2-C-methyl-D-erythritol 2,4-cyclodiphosphate synthase: B9T62_28790.
(6) 2-C-Methyl-D-erythritol 2,4-cyclodiphosphate <=> 1-Hydroxy-2-methyl-2-butenyl 4-diphosphate. 2-C-Methyl-D-erythritol 2,4-cyclodiphosphate + 2 Reduced ferredoxin <=> 1-Hydroxy-2-methyl-2-butenyl 4-diphosphate + H2O + 2 Oxidized ferredoxin (R08689, EC 1.17.7.1). Catalysed by (E)-4-hydroxy-3-methylbut-2-enyl-diphosphate synthase: B9T62_25405. Alternatively: 1-Hydroxy-2-methyl-2-butenyl 4-diphosphate + H2O + Oxidized flavodoxin <=> 2-C-Methyl-D-erythritol 2,4-cyclodiphosphate + Reduced flavodoxin (R10859, EC 1.17.7.3). Catalysed by (E)-4-hydroxy-3-methylbut-2-enyl-diphosphate synthase: B9T62_25405.
(7) 1-Hydroxy-2-methyl-2-butenyl 4-diphosphate <=> Isopentenyl diphosphate. 1-Hydroxy-2-methyl-2-butenyl 4-diphosphate + 2 Reduced ferredoxin + 2 H+ <=> Isopentenyl diphosphate + 2 Oxidized ferredoxin + H2O (R05884, EC 1.17.7.4). Catalysed by 4-hydroxy-3-methylbut-2-en-1-yl diphosphate reductase: B9T62_04200.
(8) Isopentenyl diphosphate <=> Dimethylallyl diphosphate (R01123, EC 5.3.3.2). Catalysed by isopentenyl-diphosphate Delta-isomerase: B9T62_29635.

Lysine biosynthesis, DAP aminotransferase pathway, aspartate => lysine (module M00527, complete in this genome):
(1) L-Aspartate <=> 4-Phospho-L-aspartate. ATP + L-Aspartate <=> ADP + 4-Phospho-L-aspartate (R00480, EC 2.7.2.4). Catalysed by aspartate kinase: B9T62_16315, B9T62_21450.
(2) 4-Phospho-L-aspartate <=> L-Aspartate 4-semialdehyde. L-Aspartate 4-semialdehyde + Orthophosphate + NADP+ <=> 4-Phospho-L-aspartate + NADPH + H+ (R02291, EC 1.2.1.11). Catalysed by aspartate-semialdehyde dehydrogenase: asd (B9T62_10210).
(3) L-Aspartate 4-semialdehyde <=> (2S,4S)-4-Hydroxy-2,3,4,5-tetrahydrodipicolinate. L-Aspartate 4-semialdehyde + Pyruvate <=> (2S,4S)-4-Hydroxy-2,3,4,5-tetrahydrodipicolinate + H2O (R10147, EC 4.3.3.7). Catalysed by 4-hydroxy-tetrahydrodipicolinate synthase: dapA (B9T62_16180), B9T62_16310.
(4) (2S,4S)-4-Hydroxy-2,3,4,5-tetrahydrodipicolinate <=> 2,3,4,5-Tetrahydrodipicolinate. 2,3,4,5-Tetrahydrodipicolinate + NAD+ + H2O <=> (2S,4S)-4-Hydroxy-2,3,4,5-tetrahydrodipicolinate + NADH + H+ (R04198, EC 1.17.1.8). Catalysed by 4-hydroxy-tetrahydrodipicolinate reductase: B9T62_20060. Alternatively: 2,3,4,5-Tetrahydrodipicolinate + NADP+ + H2O <=> (2S,4S)-4-Hydroxy-2,3,4,5-tetrahydrodipicolinate + NADPH + H+ (R04199, EC 1.17.1.8). Catalysed by 4-hydroxy-tetrahydrodipicolinate reductase: B9T62_20060.
(5) 2,3,4,5-Tetrahydrodipicolinate <=> LL-2,6-Diaminoheptanedioate. LL-2,6-Diaminoheptanedioate + 2-Oxoglutarate <=> 2,3,4,5-Tetrahydrodipicolinate + L-Glutamate + H2O (R07613, EC 2.6.1.83). Catalysed by LL-diaminopimelate aminotransferase: B9T62_23705.
(6) LL-2,6-Diaminoheptanedioate <=> meso-2,6-Diaminoheptanedioate (R02735, EC 5.1.1.7). Catalysed by diaminopimelate epimerase: B9T62_09720.
(7) meso-2,6-Diaminoheptanedioate <=> L-Lysine. meso-2,6-Diaminoheptanedioate <=> L-Lysine + CO2 (R00451, EC 4.1.1.20). Catalysed by diaminopimelate decarboxylase: lysA (B9T62_20570).

Shikimate pathway, phosphoenolpyruvate + erythrose-4P => chorismate (module M00022, complete in this genome):
(1) Phosphoenolpyruvate + D-Erythrose 4-phosphate <=> 2-Dehydro-3-deoxy-D-arabino-heptonate 7-phosphate. Phosphoenolpyruvate + D-Erythrose 4-phosphate + H2O <=> 2-Dehydro-3-deoxy-D-arabino-heptonate 7-phosphate + Orthophosphate (R01826, EC 2.5.1.54). Catalysed by 3-deoxy-7-phosphoheptulonate synthase: aroF (B9T62_04205); 3-deoxy-7-phosphoheptulonate synthase / chorismate mutase: B9T62_27690.
(2) 2-Dehydro-3-deoxy-D-arabino-heptonate 7-phosphate <=> 3-Dehydroquinate. 2-Dehydro-3-deoxy-D-arabino-heptonate 7-phosphate <=> 3-Dehydroquinate + Orthophosphate (R03083, EC 4.2.3.4). Catalysed by 3-dehydroquinate synthase: B9T62_20185, B9T62_36440.
(3) 3-Dehydroquinate <=> 3-Dehydroshikimate. 3-Dehydroquinate <=> 3-Dehydroshikimate + H2O (R03084, EC 4.2.1.10). Catalysed by 3-dehydroquinate dehydratase I: B9T62_37335.
(4) 3-Dehydroshikimate <=> Shikimate. Shikimate + NADP+ <=> 3-Dehydroshikimate + NADPH + H+ (R02413, EC 1.1.1.25). Catalysed by shikimate dehydrogenase: aroE (B9T62_03280).
(5) Shikimate <=> Shikimate 3-phosphate. ATP + Shikimate <=> ADP + Shikimate 3-phosphate (R02412, EC 2.7.1.71). Catalysed by shikimate kinase: B9T62_09515.
(6) Shikimate 3-phosphate <=> 5-O-(1-Carboxyvinyl)-3-phosphoshikimate. Phosphoenolpyruvate + Shikimate 3-phosphate <=> Orthophosphate + 5-O-(1-Carboxyvinyl)-3-phosphoshikimate (R03460, EC 2.5.1.19). Catalysed by 3-phosphoshikimate 1-carboxyvinyltransferase: aroA (B9T62_09525).
(7) 5-O-(1-Carboxyvinyl)-3-phosphoshikimate <=> Chorismate. 5-O-(1-Carboxyvinyl)-3-phosphoshikimate <=> Chorismate + Orthophosphate (R01714, EC 4.2.3.5). Catalysed by chorismate synthase: B9T62_20190.

Threonine biosynthesis, aspartate => homoserine => threonine (module M00018, complete in this genome):
(1) L-Aspartate <=> 4-Phospho-L-aspartate. Reaction R00480 (B9T62_16315, B9T62_21450), as in step 1 of module M00527.
(2) 4-Phospho-L-aspartate <=> L-Aspartate 4-semialdehyde. Reaction R02291 (asd), as in step 2 of module M00527.
(3) L-Aspartate 4-semialdehyde <=> L-Homoserine. L-Homoserine + NAD+ <=> L-Aspartate 4-semialdehyde + NADH + H+ (R01773, EC 1.1.1.3). Catalysed by homoserine dehydrogenase: B9T62_25010. Alternatively: L-Homoserine + NADP+ <=> L-Aspartate 4-semialdehyde + NADPH + H+ (R01775, EC 1.1.1.3). Catalysed by homoserine dehydrogenase: B9T62_25010.
(4) L-Homoserine <=> O-Phospho-L-homoserine. ATP + L-Homoserine <=> ADP + O-Phospho-L-homoserine (R01771, EC 2.7.1.39). Catalysed by homoserine kinase: B9T62_25005.
(5) O-Phospho-L-homoserine <=> L-Threonine. O-Phospho-L-homoserine + H2O <=> L-Threonine + Orthophosphate (R01466, EC 4.2.3.1). Catalysed by threonine synthase: B9T62_37485.

Pantothenate biosynthesis, valine/L-aspartate => pantothenate (module M00119, complete in this genome):
(1) L-Valine <=> 3-Methyl-2-oxobutanoic acid. Reaction R01214 (ilvE), as in step 5 of module M00019.
(2) 3-Methyl-2-oxobutanoic acid <=> 2-Dehydropantoate. 5,10-Methylenetetrahydrofolate + 3-Methyl-2-oxobutanoic acid + H2O <=> Tetrahydrofolate + 2-Dehydropantoate (R01226, EC 2.1.2.11). Catalysed by 3-methyl-2-oxobutanoate hydroxymethyltransferase: panB (B9T62_20025).
(3) 2-Dehydropantoate <=> (R)-Pantoate. (R)-Pantoate + NADP+ <=> 2-Dehydropantoate + NADPH + H+ (R02472, EC 1.1.1.169). Catalysed by 2-dehydropantoate 2-reductase: B9T62_04860, B9T62_23905.
(4) New starting compound: L-Aspartate <=> beta-Alanine. L-Aspartate <=> beta-Alanine + CO2 (R00489, EC 4.1.1.11). Catalysed by aspartate 1-decarboxylase: B9T62_20015; tyrosine decarboxylase / aspartate 1-decarboxylase: B9T62_36425.
(5) (R)-Pantoate + beta-Alanine <=> Pantothenate. ATP + (R)-Pantoate + beta-Alanine <=> AMP + Diphosphate + Pantothenate (R02473, EC 6.3.2.1). Catalysed by pantoate--beta-alanine ligase: B9T62_20020.

Leucine biosynthesis, 2-oxoisovalerate => 2-oxoisocaproate (module M00432, complete in this genome):
(1) 3-Methyl-2-oxobutanoic acid + Acetyl-CoA <=> alpha-Isopropylmalate. alpha-Isopropylmalate + CoA <=> Acetyl-CoA + 3-Methyl-2-oxobutanoic acid + H2O (R01213, EC 2.3.3.13). Catalysed by 2-isopropylmalate synthase: B9T62_01780, leuA (B9T62_07050), B9T62_07595.
(2) alpha-Isopropylmalate <=> (2R,3S)-3-Isopropylmalate. alpha-Isopropylmalate <=> 2-Isopropylmaleate + H2O (R03968, EC 4.2.1.33). Catalysed by 3-isopropylmalate/(R)-2-methylmalate dehydratase large subunit: leuC (B9T62_19870); 3-isopropylmalate/(R)-2-methylmalate dehydratase small subunit: leuD (B9T62_19865). Then: (2R,3S)-3-Isopropylmalate <=> 2-Isopropylmaleate + H2O (R04001, EC 4.2.1.33). Catalysed by 3-isopropylmalate/(R)-2-methylmalate dehydratase large subunit: leuC; 3-isopropylmalate/(R)-2-methylmalate dehydratase small subunit: leuD.
(3) (2R,3S)-3-Isopropylmalate => 4-Methyl-2-oxopentanoate. (2R,3S)-3-Isopropylmalate + NAD+ <=> (2S)-2-Isopropyl-3-oxosuccinate + NADH + H+ (R04426, EC 1.1.1.85). Catalysed by 3-isopropylmalate dehydrogenase: leuB (B9T62_01825). Then: 4-Methyl-2-oxopentanoate + CO2 <=> (2S)-2-Isopropyl-3-oxosuccinate (R01652). Non-enzymatic.

dTDP-L-Rha biosynthesis, Glc-1P => dTDP-L-Rha (module M00793, complete in this genome):
(1) D-Glucose 1-phosphate <=> dTDP-glucose. dTTP + D-Glucose 1-phosphate <=> Diphosphate + dTDP-glucose (R02328, EC 2.7.7.24). Catalysed by glucose-1-phosphate thymidylyltransferase: B9T62_02995, rfbA (B9T62_25285), B9T62_25905, B9T62_31365.
(2) dTDP-glucose <=> dTDP-4-oxo-6-deoxy-D-glucose. dTDP-glucose <=> dTDP-4-oxo-6-deoxy-D-glucose + H2O (R06513, EC 4.2.1.46). Catalysed by dTDP-glucose 4,6-dehydratase: rfbB (B9T62_25275).
(3) dTDP-4-oxo-6-deoxy-D-glucose <=> dTDP-4-dehydro-beta-L-rhamnose (R06514, EC 5.1.3.13). Catalysed by dTDP-4-dehydrorhamnose 3,5-epimerase: rfbC (B9T62_03000), rfbC (B9T62_25280).
(4) dTDP-4-dehydro-beta-L-rhamnose <=> dTDP-L-rhamnose. dTDP-L-rhamnose + NADP+ <=> dTDP-4-dehydro-beta-L-rhamnose + NADPH + H+ (R02777, EC 1.1.1.133). Catalysed by dTDP-4-dehydrorhamnose reductase: B9T62_25305, B9T62_25810, rfbD (B9T62_28960).

C10-C20 isoprenoid biosynthesis, bacteria (module M00364, complete in this genome):
(1) Dimethylallyl diphosphate + Isopentenyl diphosphate <=> Geranyl diphosphate. Dimethylallyl diphosphate + Isopentenyl diphosphate <=> Diphosphate + Geranyl diphosphate (R01658, EC 2.5.1.1). Catalysed by geranylgeranyl diphosphate synthase, type II: B9T62_21330.
(2) Geranyl diphosphate + Isopentenyl diphosphate <=> trans,trans-Farnesyl diphosphate. Geranyl diphosphate + Isopentenyl diphosphate <=> Diphosphate + trans,trans-Farnesyl diphosphate (R02003, EC 2.5.1.10). Catalysed by geranylgeranyl diphosphate synthase, type II: B9T62_21330.
(3) trans,trans-Farnesyl diphosphate + Isopentenyl diphosphate <=> Geranylgeranyl diphosphate. trans,trans-Farnesyl diphosphate + Isopentenyl diphosphate <=> Diphosphate + Geranylgeranyl diphosphate (R02061, EC 2.5.1.29). Catalysed by geranylgeranyl diphosphate synthase, type II: B9T62_21330.

Cysteine biosynthesis, serine => cysteine (module M00021, complete in this genome):
(1) L-Serine <=> O-Acetyl-L-serine. L-Serine + Acetyl-CoA <=> O-Acetyl-L-serine + CoA (R00586, EC 2.3.1.30). Catalysed by serine O-acetyltransferase: cysE (B9T62_28780), B9T62_34660.
(2) O-Acetyl-L-serine + Hydrogen sulfide <=> L-Cysteine. O-Acetyl-L-serine + Hydrogen sulfide <=> L-Cysteine + Acetate (R00897, EC 2.5.1.47). Catalysed by cysteine synthase: cysK (B9T62_00730), cysK (B9T62_32450).

Heme biosynthesis, plants and bacteria, glutamate => heme (module M00121, partly present):
(1) L-Glutamate <=> L-Glutamyl-tRNA(Glu). Reaction R05578. No gene is listed for this step.
(2) L-Glutamyl-tRNA(Glu) <=> (S)-4-Amino-5-oxopentanoate. L-Glutamyl-tRNA(Glu) + NADPH + H+ <=> (S)-4-Amino-5-oxopentanoate + tRNA(Glu) + NADP+ (R04109, EC 1.2.1.70). Catalysed by glutamyl-tRNA reductase: B9T62_25200.
(3) (S)-4-Amino-5-oxopentanoate <=> 5-Aminolevulinate. 5-Aminolevulinate <=> (S)-4-Amino-5-oxopentanoate (R02272, EC 5.4.3.8). Catalysed by glutamate-1-semialdehyde 2,1-aminomutase: hemL (B9T62_25170), B9T62_35380.
(4) 5-Aminolevulinate <=> Porphobilinogen. 2 5-Aminolevulinate <=> Porphobilinogen + 2 H2O (R00036, EC 4.2.1.24). Catalysed by porphobilinogen synthase: B9T62_25175.
(5) Porphobilinogen <=> Hydroxymethylbilane. Reaction R00084. No gene is listed for this step.
(6) Hydroxymethylbilane <=> Uroporphyrinogen III. Hydroxymethylbilane <=> Uroporphyrinogen III + H2O (R03165, EC 4.2.1.75). Catalysed by uroporphyrinogen-III synthase: B9T62_29835; uroporphyrinogen III methyltransferase / synthase: cobA (B9T62_25180).
(7) Uroporphyrinogen III <=> Coproporphyrinogen III. Uroporphyrinogen III <=> Coproporphyrinogen III + 4 CO2 (R03197, EC 4.1.1.37). Catalysed by uroporphyrinogen decarboxylase: B9T62_07395, B9T62_17765.
(8) Coproporphyrinogen III <=> Protoporphyrinogen IX. Coproporphyrinogen III + 2 S-Adenosyl-L-methionine <=> Protoporphyrinogen IX + 2 CO2 + 2 L-Methionine + 2 5'-Deoxyadenosine (R06895, EC 1.3.98.3). Catalysed by oxygen-independent coproporphyrinogen III oxidase: B9T62_00240.
(9) Protoporphyrinogen IX <=> Protoporphyrin. Protoporphyrinogen IX + 3 Oxygen <=> Protoporphyrin + 3 Hydrogen peroxide (R03222, EC 1.3.3.4). Catalysed by protoporphyrinogen/coproporphyrinogen III oxidase: hemG (B9T62_07405).
(10) Protoporphyrin <=> Heme. Protoporphyrin + Fe2+ <=> Heme + 2 H+ (R00310, EC 4.98.1.1). Catalysed by protoporphyrin/coproporphyrin ferrochelatase: B9T62_02055, B9T62_07400.

Tryptophan biosynthesis, chorismate => tryptophan (module M00023, partly present):
(1) Chorismate <=> Anthranilate. Chorismate + Ammonia <=> Anthranilate + Pyruvate + H2O (R00985, EC 4.1.3.27). Catalysed by anthranilate synthase component I: trpE (B9T62_20175). Alternatively: Chorismate + L-Glutamine <=> Anthranilate + Pyruvate + L-Glutamate (R00986, EC 4.1.3.27). Catalysed by anthranilate synthase component I: trpE.
(2) Anthranilate <=> N-(5-Phospho-D-ribosyl)anthranilate. N-(5-Phospho-D-ribosyl)anthranilate + Diphosphate <=> Anthranilate + 5-Phospho-alpha-D-ribose 1-diphosphate (R01073, EC 2.4.2.18). Catalysed by anthranilate phosphoribosyltransferase: B9T62_10995, trpD (B9T62_20170).
(3) N-(5-Phospho-D-ribosyl)anthranilate <=> 1-(2-Carboxyphenylamino)-1-deoxy-D-ribulose 5-phosphate (R03509, EC 5.3.1.24). Catalysed by phosphoribosylanthranilate isomerase: B9T62_20160.
(4) 1-(2-Carboxyphenylamino)-1-deoxy-D-ribulose 5-phosphate <=> Indoleglycerol phosphate. 1-(2-Carboxyphenylamino)-1-deoxy-D-ribulose 5-phosphate <=> Indoleglycerol phosphate + CO2 + H2O (R03508, EC 4.1.1.48). Catalysed by indole-3-glycerol phosphate synthase: B9T62_20165.
(5) Indoleglycerol phosphate <=> L-Tryptophan. L-Serine + Indoleglycerol phosphate <=> L-Tryptophan + D-Glyceraldehyde 3-phosphate + H2O (R02722, EC 4.2.1.20). Catalysed by tryptophan synthase alpha chain: B9T62_20150; tryptophan synthase beta chain: trpB (B9T62_20155); tryptophan synthase beta chain: B9T62_36455.

Siroheme biosynthesis, glutamyl-tRNA => siroheme (module M00846, partly present):
(1) L-Glutamyl-tRNA(Glu) <=> (S)-4-Amino-5-oxopentanoate. Reaction R04109 (B9T62_25200), as in step 2 of module M00121.
(2) (S)-4-Amino-5-oxopentanoate <=> 5-Aminolevulinate. Reaction R02272 (hemL, B9T62_35380), as in step 3 of module M00121.
(3) 5-Aminolevulinate <=> Porphobilinogen. Reaction R00036 (B9T62_25175), as in step 4 of module M00121.
(4) Porphobilinogen <=> Hydroxymethylbilane. Reaction R00084. No gene is listed for this step.
(5) Hydroxymethylbilane <=> Uroporphyrinogen III. Reaction R03165 (B9T62_29835, cobA), as in step 6 of module M00121.
(6) Uroporphyrinogen III <=> Precorrin 2. 2 S-Adenosyl-L-methionine + Uroporphyrinogen III <=> 2 S-Adenosyl-L-homocysteine + Precorrin 2 (R03194, EC 2.1.1.107). Catalysed by uroporphyrin-III C-methyltransferase: cobA (B9T62_11020); uroporphyrinogen III methyltransferase / synthase: cobA.
(7) Precorrin 2 <=> Sirohydrochlorin. Precorrin 2 + NAD+ <=> Sirohydrochlorin + NADH + H+ (R03947, EC 1.3.1.76). Catalysed by precorrin-2 dehydrogenase: B9T62_25190.
(8) Sirohydrochlorin <=> Siroheme. Reaction R02864. No gene is listed for this step.

Ornithine-ammonia cycle (module M00978, partly present):
(1) Ammonia <=> L-Glutamine. ATP + L-Glutamate + Ammonia <=> ADP + Orthophosphate + L-Glutamine (R00253, EC 6.3.1.2). Catalysed by glutamine synthetase: glnA (B9T62_04210), glnA (B9T62_14745).
(2) L-Glutamine <=> Carbamoyl phosphate. 2 ATP + L-Glutamine + HCO3- + H2O <=> 2 ADP + Orthophosphate + L-Glutamate + Carbamoyl phosphate (R00575, EC 6.3.5.5). Catalysed by carbamoyl-phosphate synthase large subunit: B9T62_23680; carbamoyl-phosphate synthase small subunit: B9T62_23685.
